A KEGG organism pathway
Organism: Paenibacillus sabinae (Prokaryotes > Bacteria > Bacilli > Paenibacillus)
Derived from the reference map by orthology, which does not show that the pathway is active here.

Reaction sequence 1 (genes listed for only part of it)
Step 1: Sulfate => Adenylyl sulfate. ATP + Sulfate <=> Diphosphate + Adenylyl sulfate (R00529, EC 2.7.7.4). Catalysed by sulfate adenylyltransferase: PSAB_21485.
Step 2: Adenylyl sulfate => 3'-Phosphoadenylyl sulfate. Reaction R00509. No gene is listed for this step.
Step 3: 3'-Phosphoadenylyl sulfate => Sulfite. Thioredoxin + 3'-Phosphoadenylyl sulfate <=> Thioredoxin disulfide + Sulfite + Adenosine 3',5'-bisphosphate (R02021, EC 1.8.4.8). Catalysed by phosphoadenosine phosphosulfate reductase: PSAB_21490.
Step 4: Sulfite => Hydrogen sulfide. Hydrogen sulfide + 3 NADP+ + 3 H2O <=> Sulfite + 3 NADPH + 3 H+ (R00858, EC 1.8.1.2). Catalysed by sulfite reductase (NADPH) flavoprotein alpha-component: PSAB_12900, PSAB_13105; sulfite reductase (NADPH) hemoprotein beta-component: PSAB_13100.

Further reactions
Hydrogen sulfide => L-Cysteine. O-Acetyl-L-serine + Hydrogen sulfide <=> L-Cysteine + Acetate (R00897, EC 2.5.1.47). Catalysed by cysteine synthase: PSAB_00310, PSAB_05765, PSAB_10465, PSAB_11675, PSAB_11700.

Other genes on the map
PSAB_15260: hypothetical protein [K16937; EC 1.8.5.2]

Name of this pathway: Sulfur cycle - Paenibacillus sabinae
KEGG pathway psab01320
Class: Pathway map

Sulfur is one of the six most common chemical elements CHNOPS that constitute living organisms. This map shows a biogeochemical cycle of sulfur compounds and how different microorganisms are responsible for chemical transformations under different environments including atmospheric, hydrospheric and lithospheric environments. Details of chemical reactions and responsible enzymes are shown in map00920 for Sulfur metabolism. Here chemical transformations are represented by KEGG modules, including sulfur reduction from elemental sulfur to hydrogen sulfide by sulfur-reducing bacteria and archaea, sulfide oxidation from hydrogen sulfide to elemental sulfur by sulfur-oxidizing phototrophs, sulfur oxidataion from thiosulfate to sulfate by sulfur-oxidizing chemotrophs, dissimilatory sulfate reduction by sulfate-reducing bacteria and archaea, and assimilatory sulfate reduction by both prokaryotes and eukaryotes excluding animals.

Modules complete in this genome
Cysteine biosynthesis, serine => cysteine (M00021)
